A KEGG organism pathway
Organism: Oricola thermophila (Prokaryotes > Bacteria > Alphaproteobacteria > Oricola) (part 2 of 8)
Projected from a reference pathway through KEGG orthologs, so not all of it need apply to this organism.

Reaction sequence 10
1. D-Fructose 6-phosphate <=> D-Glucosamine 6-phosphate. L-Glutamine + D-Fructose 6-phosphate <=> L-Glutamate + D-Glucosamine 6-phosphate (R00768, EC 2.6.1.16). Catalysed by glutamine---fructose-6-phosphate transaminase (isomerizing): HTY61_14125.
2. D-Glucosamine 6-phosphate <=> alpha-D-Glucosamine 1-phosphate. alpha-D-Glucosamine 1-phosphate <=> D-Glucosamine 6-phosphate (R02060, EC 5.4.2.10). Catalysed by phosphoglucosamine mutase: HTY61_00010.
3. alpha-D-Glucosamine 1-phosphate <=> N-Acetyl-alpha-D-glucosamine 1-phosphate. Acetyl-CoA + alpha-D-Glucosamine 1-phosphate <=> CoA + N-Acetyl-alpha-D-glucosamine 1-phosphate (R05332, EC 2.3.1.157). Catalysed by bifunctional UDP-N-acetylglucosamine pyrophosphorylase / glucosamine-1-phosphate N-acetyltransferase: glmU (HTY61_06485).
4. N-Acetyl-alpha-D-glucosamine 1-phosphate <=> UDP-N-acetyl-alpha-D-glucosamine. UTP + N-Acetyl-alpha-D-glucosamine 1-phosphate <=> Diphosphate + UDP-N-acetyl-alpha-D-glucosamine (R00416, EC 2.7.7.23). Catalysed by bifunctional UDP-N-acetylglucosamine pyrophosphorylase / glucosamine-1-phosphate N-acetyltransferase: glmU.
5. UDP-N-acetyl-alpha-D-glucosamine <=> UDP-N-acetyl-3-(1-carboxyvinyl)-D-glucosamine. Phosphoenolpyruvate + UDP-N-acetyl-alpha-D-glucosamine <=> UDP-N-acetyl-3-(1-carboxyvinyl)-D-glucosamine + Orthophosphate (R00660, EC 2.5.1.7). Catalysed by UDP-N-acetylglucosamine 1-carboxyvinyltransferase: murA (HTY61_01255).
6. UDP-N-acetyl-3-(1-carboxyvinyl)-D-glucosamine <=> UDP-N-acetylmuramate. UDP-N-acetylmuramate + NAD+ <=> UDP-N-acetyl-3-(1-carboxyvinyl)-D-glucosamine + NADH + H+ (R03191, EC 1.3.1.98). Catalysed by UDP-N-acetylmuramate dehydrogenase: murB (HTY61_01345). Alternatively: UDP-N-acetylmuramate + NADP+ <=> UDP-N-acetyl-3-(1-carboxyvinyl)-D-glucosamine + NADPH + H+ (R03192, EC 1.3.1.98). Catalysed by UDP-N-acetylmuramate dehydrogenase: murB.

Reaction sequence 11
1. Chorismate <=> Anthranilate. Chorismate + Ammonia <=> Anthranilate + Pyruvate + H2O (R00985, EC 4.1.3.27). Catalysed by anthranilate synthase: HTY61_00615. Alternatively: Chorismate + L-Glutamine <=> Anthranilate + Pyruvate + L-Glutamate (R00986, EC 4.1.3.27). Catalysed by anthranilate synthase: HTY61_00615.
2. Anthranilate <=> N-(5-Phospho-D-ribosyl)anthranilate. N-(5-Phospho-D-ribosyl)anthranilate + Diphosphate <=> Anthranilate + 5-Phospho-alpha-D-ribose 1-diphosphate (R01073, EC 2.4.2.18). Catalysed by anthranilate phosphoribosyltransferase: trpD (HTY61_06430).
3. N-(5-Phospho-D-ribosyl)anthranilate <=> 1-(2-Carboxyphenylamino)-1-deoxy-D-ribulose 5-phosphate (R03509, EC 5.3.1.24). Catalysed by phosphoribosylanthranilate isomerase: HTY61_15685.
4. 1-(2-Carboxyphenylamino)-1-deoxy-D-ribulose 5-phosphate <=> Indoleglycerol phosphate. 1-(2-Carboxyphenylamino)-1-deoxy-D-ribulose 5-phosphate <=> Indoleglycerol phosphate + CO2 + H2O (R03508, EC 4.1.1.48). Catalysed by indole-3-glycerol phosphate synthase: trpC (HTY61_06425).
5. Indoleglycerol phosphate <=> L-Tryptophan. L-Serine + Indoleglycerol phosphate <=> L-Tryptophan + D-Glyceraldehyde 3-phosphate + H2O (R02722, EC 4.2.1.20). Catalysed by tryptophan synthase alpha chain: HTY61_15705; tryptophan synthase beta chain: trpB (HTY61_15690).

Reaction sequence 12
1. Uracil <=> 5,6-Dihydrouracil. 5,6-Dihydrouracil + NAD+ <=> Uracil + NADH + H+ (R00977, EC 1.3.1.1). Catalysed by dihydropyrimidine dehydrogenase (NAD+) subunit PreT: HTY61_03190; dihydropyrimidine dehydrogenase (NAD+) subunit PreA: preA (HTY61_03195).
2. 5,6-Dihydrouracil <=> 3-Ureidopropionate. 5,6-Dihydrouracil + H2O <=> 3-Ureidopropionate (R02269, EC 3.5.2.2). Catalysed by dihydropyrimidinase: hydA (HTY61_03225).
3. 3-Ureidopropionate <=> beta-Alanine. 3-Ureidopropionate + H2O <=> beta-Alanine + CO2 + Ammonia (R00905, EC 3.5.1.6). Catalysed by beta-ureidopropionase / N-carbamoyl-L-amino-acid hydrolase: HTY61_03220.
4. New starting compound: Thymine <=> (R)-5,6-Dihydrothymine. (R)-5,6-Dihydrothymine + NAD+ <=> Thymine + NADH + H+ (R11026, EC 1.3.1.1). Catalysed by dihydropyrimidine dehydrogenase (NAD+) subunit PreT: HTY61_03190; dihydropyrimidine dehydrogenase (NAD+) subunit PreA: preA.
5. (R)-5,6-Dihydrothymine <=> (R)-3-Ureidoisobutyrate. (R)-5,6-Dihydrothymine + H2O <=> (R)-3-Ureidoisobutyrate (R03055, EC 3.5.2.2). Catalysed by dihydropyrimidinase: hydA.
6. (R)-3-Ureidoisobutyrate <=> (R)-3-Amino-2-methylpropanoate. (R)-3-Ureidoisobutyrate + H2O <=> (R)-3-Amino-2-methylpropanoate + CO2 + Ammonia (R04666, EC 3.5.1.6). Catalysed by beta-ureidopropionase / N-carbamoyl-L-amino-acid hydrolase: HTY61_03220.

Reaction sequence 13
1. Acetyl-CoA + Oxaloacetate <=> Citrate. Reaction R00351 (gltA), as in step 1 of reaction sequence 2.
2. Citrate <=> cis-Aconitate. Reaction R01325 (acnA), as in step 2 of reaction sequence 2.
3. cis-Aconitate <=> Isocitrate. Reaction R01900 (acnA), as in step 2 of reaction sequence 2.
4. Isocitrate <=> Glyoxylate. Isocitrate <=> Succinate + Glyoxylate (R00479, EC 4.1.3.1). Catalysed by isocitrate/methylisocitrate lyase: HTY61_01455.
5. Acetyl-CoA + Glyoxylate <=> (S)-Malate. (S)-Malate + CoA <=> Acetyl-CoA + H2O + Glyoxylate (R00472, EC 2.3.3.9). Catalysed by malate synthase: HTY61_15310.
6. (S)-Malate <=> Oxaloacetate. Reaction R00342 (mdh), as in step 10 of reaction sequence 2.

Reaction sequence 14
1. L-Aspartate <=> 4-Phospho-L-aspartate. Reaction R00480 (HTY61_17995), as in step 1 of reaction sequence 7.
2. 4-Phospho-L-aspartate <=> L-Aspartate 4-semialdehyde. Reaction R02291 (HTY61_16065), as in step 2 of reaction sequence 7.
3. L-Aspartate 4-semialdehyde <=> L-Homoserine. L-Homoserine + NAD+ <=> L-Aspartate 4-semialdehyde + NADH + H+ (R01773, EC 1.1.1.3). Catalysed by homoserine dehydrogenase: HTY61_04650. Alternatively: L-Homoserine + NADP+ <=> L-Aspartate 4-semialdehyde + NADPH + H+ (R01775, EC 1.1.1.3). Catalysed by homoserine dehydrogenase: HTY61_04650.
4. L-Homoserine <=> O-Phospho-L-homoserine. ATP + L-Homoserine <=> ADP + O-Phospho-L-homoserine (R01771, EC 2.7.1.39). Catalysed by homoserine kinase type II: HTY61_10625.
5. O-Phospho-L-homoserine <=> L-Threonine. O-Phospho-L-homoserine + H2O <=> L-Threonine + Orthophosphate (R01466, EC 4.2.3.1). Catalysed by threonine synthase: HTY61_10585.

Reaction sequence 15 (genes listed for only part of it)
1. AMP <=> IMP. Reaction R00181. No gene is listed for this step.
2. IMP <=> Inosine. IMP + H2O <=> Inosine + Orthophosphate (R01126, EC 3.1.3.5). Catalysed by 5'/3'-nucleotidase: surE (HTY61_04380); 5'-nucleotidase / UDP-sugar diphosphatase: HTY61_18995.
3. From the substrate of step 1: AMP <=> Adenosine. AMP + H2O <=> Adenosine + Orthophosphate (R00183, EC 3.1.3.5). Catalysed by 5'/3'-nucleotidase: surE; 5'-nucleotidase / UDP-sugar diphosphatase: HTY61_18995.
4. Adenosine <=> Inosine. Adenosine + H2O <=> Inosine + Ammonia (R01560, EC 3.5.4.4). Catalysed by adenosine deaminase: HTY61_15445; purine-nucleoside/S-methyl-5'-thioadenosine phosphorylase / adenosine deaminase: pgeF (HTY61_00840).
5. Inosine <=> Hypoxanthine. Inosine + Orthophosphate <=> Hypoxanthine + alpha-D-Ribose 1-phosphate (R01863, EC 2.4.2.1). Catalysed by purine-nucleoside phosphorylase: HTY61_15425; purine-nucleoside/S-methyl-5'-thioadenosine phosphorylase / adenosine deaminase: pgeF.
6. Hypoxanthine <=> Xanthine. Hypoxanthine + NAD+ + H2O <=> Xanthine + NADH + H+ (R01768, EC 1.17.1.4). Catalysed by xanthine dehydrogenase small subunit: xdhA (HTY61_10160); xanthine dehydrogenase large subunit: xdhB (HTY61_10155).
7. Xanthine <=> Urate. Xanthine + NAD+ + H2O <=> Urate + NADH + H+ (R02103, EC 1.17.1.4). Catalysed by xanthine dehydrogenase small subunit: xdhA; xanthine dehydrogenase large subunit: xdhB.

Reaction sequence 16
1. L-Glutamate <=> N-Acetyl-L-glutamate. Acetyl-CoA + L-Glutamate <=> CoA + N-Acetyl-L-glutamate (R00259, EC 2.3.1.1). Catalysed by glutamate N-acetyltransferase / amino-acid N-acetyltransferase: argJ (HTY61_18050).
2. N-Acetyl-L-glutamate <=> N-Acetyl-L-glutamate 5-phosphate. ATP + N-Acetyl-L-glutamate <=> ADP + N-Acetyl-L-glutamate 5-phosphate (R02649, EC 2.7.2.8). Catalysed by acetylglutamate kinase: argB (HTY61_13570).
3. N-Acetyl-L-glutamate 5-phosphate <=> N-Acetyl-L-glutamate 5-semialdehyde. N-Acetyl-L-glutamate 5-semialdehyde + Orthophosphate + NADP+ <=> N-Acetyl-L-glutamate 5-phosphate + NADPH + H+ (R03443, EC 1.2.1.38). Catalysed by N-acetyl-gamma-glutamyl-phosphate reductase: argC (HTY61_07545).
4. N-Acetyl-L-glutamate 5-semialdehyde <=> N-Acetylornithine. N-Acetylornithine + 2-Oxoglutarate <=> N-Acetyl-L-glutamate 5-semialdehyde + L-Glutamate (R02283, EC 2.6.1.11). Catalysed by acetylornithine/N-succinyldiaminopimelate aminotransferase: HTY61_13315.
5. N-Acetylornithine <=> L-Ornithine. N-Acetylornithine + L-Glutamate <=> L-Ornithine + N-Acetyl-L-glutamate (R02282, EC 2.3.1.35). Catalysed by glutamate N-acetyltransferase / amino-acid N-acetyltransferase: argJ.

Reaction sequence 17
1. IMP <=> Xanthosine 5'-phosphate. IMP + NAD+ + H2O <=> Xanthosine 5'-phosphate + NADH + H+ (R01130, EC 1.1.1.205). Catalysed by IMP dehydrogenase: guaB (HTY61_11055).
2. Xanthosine 5'-phosphate <=> GMP. ATP + Xanthosine 5'-phosphate + Ammonia <=> AMP + Diphosphate + GMP (R01230, EC 6.3.5.2). Catalysed by GMP synthase (glutamine-hydrolysing): HTY61_07740, guaA (HTY61_11020), HTY61_16260. Alternatively: ATP + Xanthosine 5'-phosphate + L-Glutamine + H2O <=> AMP + Diphosphate + GMP + L-Glutamate (R01231, EC 6.3.5.2). Catalysed by GMP synthase (glutamine-hydrolysing): HTY61_07740, guaA, HTY61_16260.
3. GMP <=> GDP. ATP + GMP <=> ADP + GDP (R00332, EC 2.7.4.8). Catalysed by guanylate kinase: gmk (HTY61_08130).
4. GDP <=> GTP. ATP + GDP <=> ADP + GTP (R00330, EC 2.7.4.6). Catalysed by nucleoside-diphosphate kinase: ndk (HTY61_08070).

Reaction sequence 18
1. UMP <=> UDP. ATP + UMP <=> ADP + UDP (R00158, EC 2.7.4.22). Catalysed by uridylate kinase: HTY61_06340.
2. UDP <=> UTP. ATP + UDP <=> ADP + UTP (R00156, EC 2.7.4.6). Catalysed by nucleoside-diphosphate kinase: ndk.
3. UTP <=> CTP. ATP + UTP + Ammonia <=> ADP + Orthophosphate + CTP (R00571, EC 6.3.4.2). Catalysed by CTP synthase: HTY61_06450. Alternatively: ATP + UTP + L-Glutamine + H2O <=> ADP + Orthophosphate + CTP + L-Glutamate (R00573, EC 6.3.4.2). Catalysed by CTP synthase: HTY61_06450.
4. CTP <=> CDP. ATP + CDP <=> ADP + CTP (R00570, EC 2.7.4.6). Catalysed by nucleoside-diphosphate kinase: ndk.

Reaction sequence 19
1. L-Aspartate <=> Iminoaspartate. L-Aspartate + Oxygen <=> Iminoaspartate + Hydrogen peroxide (R00481, EC 1.4.3.16). Catalysed by L-aspartate oxidase: HTY61_08385.
2. Iminoaspartate <=> Quinolinate. Quinolinate + 2 H2O + Orthophosphate <=> Iminoaspartate + Glycerone phosphate (R04292, EC 2.5.1.72). Catalysed by quinolinate synthase: nadA (HTY61_08390).
3. Quinolinate <=> Nicotinate D-ribonucleotide. Nicotinate D-ribonucleotide + Diphosphate + CO2 <=> Quinolinate + 5-Phospho-alpha-D-ribose 1-diphosphate (R03348, EC 2.4.2.19). Catalysed by nicotinate-nucleotide pyrophosphorylase (carboxylating): nadC (HTY61_08380).
4. Nicotinate D-ribonucleotide <=> Deamino-NAD+. ATP + Nicotinate D-ribonucleotide <=> Diphosphate + Deamino-NAD+ (R03005, EC 2.7.7.18). Catalysed by nicotinate-nucleotide adenylyltransferase: HTY61_16820.
5. Deamino-NAD+ <=> NAD+. ATP + Deamino-NAD+ + Ammonia <=> AMP + Diphosphate + NAD+ (R00189, EC 6.3.1.5). Catalysed by NAD+ synthase: HTY61_03850.

Reaction sequence 20
1. D-Fructose 6-phosphate + D-Glyceraldehyde 3-phosphate <=> D-Erythrose 4-phosphate + D-Xylulose 5-phosphate (R01067, EC 2.2.1.1). Catalysed by transketolase: HTY61_11570, HTY61_11575, tkt (HTY61_19265).
2. D-Erythrose 4-phosphate + D-Fructose 6-phosphate <=> Sedoheptulose 7-phosphate + D-Glyceraldehyde 3-phosphate. Sedoheptulose 7-phosphate + D-Glyceraldehyde 3-phosphate <=> D-Erythrose 4-phosphate + D-Fructose 6-phosphate (R08575, EC 2.2.1.2). Catalysed by transaldolase: fsa (HTY61_16730).
3. Sedoheptulose 7-phosphate + D-Glyceraldehyde 3-phosphate <=> D-Ribose 5-phosphate + D-Xylulose 5-phosphate (R01641, EC 2.2.1.1). Catalysed by transketolase: HTY61_11570, HTY61_11575, tkt.
4. D-Xylulose 5-phosphate <=> D-Ribulose 5-phosphate. D-Ribulose 5-phosphate <=> D-Xylulose 5-phosphate (R01529, EC 5.1.3.1). Catalysed by ribulose-phosphate 3-epimerase: HTY61_03590.
5. D-Ribulose 5-phosphate <=> D-Ribose 5-phosphate. D-Ribose 5-phosphate <=> D-Ribulose 5-phosphate (R01056, EC 5.3.1.6). Catalysed by ribose 5-phosphate isomerase A: rpiA (HTY61_03805).

Reaction sequence 21
1. Pantothenate <=> D-4'-Phosphopantothenate. ATP + Pantothenate <=> ADP + D-4'-Phosphopantothenate (R03018, EC 2.7.1.33). Catalysed by type I pantothenate kinase: HTY61_15815.
2. D-4'-Phosphopantothenate <=> (R)-4'-Phosphopantothenoyl-L-cysteine. CTP + D-4'-Phosphopantothenate + L-Cysteine <=> CMP + Diphosphate + (R)-4'-Phosphopantothenoyl-L-cysteine (R04231, EC 6.3.2.5). Catalysed by phosphopantothenoylcysteine decarboxylase / phosphopantothenate---cysteine ligase: coaBC (HTY61_15460).
3. (R)-4'-Phosphopantothenoyl-L-cysteine <=> Pantetheine 4'-phosphate. (R)-4'-Phosphopantothenoyl-L-cysteine <=> Pantetheine 4'-phosphate + CO2 (R03269, EC 4.1.1.36). Catalysed by phosphopantothenoylcysteine decarboxylase / phosphopantothenate---cysteine ligase: coaBC.
4. Pantetheine 4'-phosphate <=> Dephospho-CoA. ATP + Pantetheine 4'-phosphate <=> Diphosphate + Dephospho-CoA (R03035, EC 2.7.7.3). Catalysed by pantetheine-phosphate adenylyltransferase: coaD (HTY61_06870).
5. Dephospho-CoA <=> CoA. ATP + Dephospho-CoA <=> ADP + CoA (R00130, EC 2.7.1.24). Catalysed by dephospho-CoA kinase: HTY61_15910.

Reaction sequence 22
1. D-Galactonate <=> 2-Dehydro-3-deoxy-D-galactonate. D-Galactonate <=> 2-Dehydro-3-deoxy-D-galactonate + H2O (R03033, EC 4.2.1.6). Catalysed by galactonate dehydratase: HTY61_01030.
2. 2-Dehydro-3-deoxy-D-galactonate <=> 2-Dehydro-3-deoxy-6-phospho-D-galactonate. ATP + 2-Dehydro-3-deoxy-D-galactonate <=> ADP + 2-Dehydro-3-deoxy-6-phospho-D-galactonate (R03387, EC 2.7.1.58). Catalysed by 2-dehydro-3-deoxygalactonokinase: HTY61_08735.
3. 2-Dehydro-3-deoxy-6-phospho-D-galactonate <=> D-Glyceraldehyde 3-phosphate. 2-Dehydro-3-deoxy-6-phospho-D-galactonate <=> Pyruvate + D-Glyceraldehyde 3-phosphate (R01064, EC 4.1.2.21). Catalysed by 2-dehydro-3-deoxyphosphogalactonate aldolase: HTY61_08740.
4. D-Glyceraldehyde 3-phosphate <=> 3-Phospho-D-glyceroyl phosphate. Reaction R01061 (gap), as in step 6 of reaction sequence 6.
5. 3-Phospho-D-glyceroyl phosphate <=> 3-Phospho-D-glycerate. Reaction R01512 (HTY61_19245), as in step 7 of reaction sequence 6.

Reaction sequence 23
1. GTP <=> (8S)-3',8-Cyclo-7,8-dihydroguanosine 5'-triphosphate. GTP + S-Adenosyl-L-methionine + Reduced acceptor <=> (8S)-3',8-Cyclo-7,8-dihydroguanosine 5'-triphosphate + 5'-Deoxyadenosine + L-Methionine + Acceptor (R09394, EC 4.1.99.22). Catalysed by GTP 3',8-cyclase: moaA (HTY61_03770).
2. (8S)-3',8-Cyclo-7,8-dihydroguanosine 5'-triphosphate <=> Precursor Z. (8S)-3',8-Cyclo-7,8-dihydroguanosine 5'-triphosphate + H2O <=> Precursor Z + Diphosphate (R11372, EC 4.6.1.17). Catalysed by cyclic pyranopterin monophosphate synthase: moaC (HTY61_06420).
3. Precursor Z <=> Molybdopterin. Precursor Z + 2 Thiocarboxy-[sulfur-carrier protein] <=> Molybdopterin + 2 Sulfur-carrier protein (R09395, EC 2.8.1.12). Catalysed by molybdopterin synthase catalytic subunit: HTY61_08050.
4. Molybdopterin <=> Adenylated molybdopterin. ATP + Molybdopterin <=> Diphosphate + Adenylated molybdopterin (R09726, EC 2.7.7.75). Catalysed by molybdopterin adenylyltransferase: moaB (HTY61_10940).
5. Adenylated molybdopterin <=> Molybdoenzyme molybdenum cofactor. Adenylated molybdopterin + Molybdate <=> Molybdoenzyme molybdenum cofactor + AMP + H2O (R09735, EC 2.10.1.1). Catalysed by molybdopterin molybdotransferase: HTY61_06415.

Reaction sequence 24
1. IMP <=> N6-(1,2-Dicarboxyethyl)-AMP. GTP + IMP + L-Aspartate <=> GDP + Orthophosphate + N6-(1,2-Dicarboxyethyl)-AMP (R01135, EC 6.3.4.4). Catalysed by adenylosuccinate synthase: HTY61_00040.
2. N6-(1,2-Dicarboxyethyl)-AMP <=> AMP. N6-(1,2-Dicarboxyethyl)-AMP <=> Fumarate + AMP (R01083, EC 4.3.2.2). Catalysed by adenylosuccinate lyase: HTY61_06020.
3. AMP <=> ADP. ATP + AMP <=> 2 ADP (R00127, EC 2.7.4.3). Catalysed by adenylate kinase: HTY61_06990.
4. ADP <=> ATP. ATP + NDP <=> ADP + Nucleoside triphosphate (R00331, EC 2.7.4.6). Catalysed by nucleoside-diphosphate kinase: ndk.

Reaction sequence 25
1. Tetrahydrofolate <=> 5,10-Methylenetetrahydrofolate. 5,10-Methylenetetrahydrofolate + Glycine + H2O <=> Tetrahydrofolate + L-Serine (R00945, EC 2.1.2.1). Catalysed by glycine hydroxymethyltransferase: HTY61_07690.
2. 5,10-Methylenetetrahydrofolate <=> 5,10-Methenyltetrahydrofolate. 5,10-Methylenetetrahydrofolate + NADP+ <=> 5,10-Methenyltetrahydrofolate + NADPH (R01220, EC 1.5.1.5). Catalysed by methylenetetrahydrofolate dehydrogenase (NADP+) / methenyltetrahydrofolate cyclohydrolase: folD (HTY61_12975).
3. 5,10-Methenyltetrahydrofolate <=> 10-Formyltetrahydrofolate. 5,10-Methenyltetrahydrofolate + H2O <=> 10-Formyltetrahydrofolate + H+ (R01655, EC 3.5.4.9). Catalysed by methylenetetrahydrofolate dehydrogenase (NADP+) / methenyltetrahydrofolate cyclohydrolase: folD.
4. 10-Formyltetrahydrofolate <=> Tetrahydrofolate. Tetrahydrofolate + Formate + ATP <=> ADP + Orthophosphate + 10-Formyltetrahydrofolate (R00943, EC 6.3.4.3). Catalysed by formate--tetrahydrofolate ligase: HTY61_00610.

Reaction sequence 26
1. beta-D-Glucose 6-phosphate <=> D-Glucono-1,5-lactone 6-phosphate. beta-D-Glucose 6-phosphate + NADP+ <=> D-Glucono-1,5-lactone 6-phosphate + NADPH + H+ (R02736, EC 1.1.1.363, 1.1.1.49). Catalysed by glucose-6-phosphate 1-dehydrogenase: zwf (HTY61_12920).
2. D-Glucono-1,5-lactone 6-phosphate <=> 6-Phospho-D-gluconate. D-Glucono-1,5-lactone 6-phosphate + H2O <=> 6-Phospho-D-gluconate (R02035, EC 3.1.1.31). Catalysed by 6-phosphogluconolactonase: pgl (HTY61_12925); 6-phosphogluconolactonase: HTY61_11805.
3. 6-Phospho-D-gluconate <=> 2-Dehydro-3-deoxy-6-phospho-D-gluconate. 6-Phospho-D-gluconate <=> 2-Dehydro-3-deoxy-6-phospho-D-gluconate + H2O (R02036, EC 4.2.1.12). Catalysed by phosphogluconate dehydratase: HTY61_12930.
4. 2-Dehydro-3-deoxy-6-phospho-D-gluconate <=> D-Glyceraldehyde 3-phosphate + Pyruvate (R05605, EC 4.1.2.14). Catalysed by 2-dehydro-3-deoxyphosphogluconate aldolase / (4S)-4-hydroxy-2-oxoglutarate aldolase: HTY61_18575.

Reaction sequence 27
1. Glycine + Lipoylprotein <=> [Protein]-S8-aminomethyldihydrolipoyllysine + CO2 (R03425, EC 1.4.4.2). Catalysed by glycine cleavage system P protein (glycine dehydrogenase): gcvP (HTY61_08555).
2. [Protein]-S8-aminomethyldihydrolipoyllysine + Tetrahydrofolate <=> Dihydrolipoylprotein + 5,10-Methylenetetrahydrofolate + Ammonia (R04125, EC 2.1.2.10). Catalysed by glycine cleavage system T protein (aminomethyltransferase): gcvT (HTY61_08545).
3. Dihydrolipoylprotein <=> Lipoylprotein. Dihydrolipoylprotein + NAD+ <=> Lipoylprotein + NADH + H+ (R03815, EC 1.8.1.4). Catalysed by dihydrolipoyl dehydrogenase: lpdA, HTY61_16600.
4. From the substrate of step 2: Glycine + Tetrahydrofolate <=> Ammonia + 5,10-Methylenetetrahydrofolate. Glycine + Tetrahydrofolate + NAD+ <=> 5,10-Methylenetetrahydrofolate + Ammonia + CO2 + NADH + H+ (R01221, EC 1.4.1.27). Catalysed by glycine cleavage system P protein (glycine dehydrogenase): gcvP; dihydrolipoyl dehydrogenase: lpdA, HTY61_16600; glycine cleavage system T protein (aminomethyltransferase): gcvT; glycine cleavage system H protein: gcvH (HTY61_08550).

Reaction sequence 28
1. 3-Methyl-2-oxobutanoic acid + Acetyl-CoA <=> alpha-Isopropylmalate. alpha-Isopropylmalate + CoA <=> Acetyl-CoA + 3-Methyl-2-oxobutanoic acid + H2O (R01213, EC 2.3.3.13). Catalysed by 2-isopropylmalate synthase: leuA (HTY61_00645), HTY61_08285.
2. alpha-Isopropylmalate => (2R,3S)-3-Isopropylmalate. alpha-Isopropylmalate <=> 2-Isopropylmaleate + H2O (R03968, EC 4.2.1.33). Catalysed by 3-isopropylmalate/(R)-2-methylmalate dehydratase large subunit: leuC (HTY61_12045), leuC (HTY61_16650); 3-isopropylmalate/(R)-2-methylmalate dehydratase small subunit: leuD (HTY61_12050), leuD (HTY61_16095). Then: (2R,3S)-3-Isopropylmalate <=> 2-Isopropylmaleate + H2O (R04001, EC 4.2.1.33). Catalysed by 3-isopropylmalate/(R)-2-methylmalate dehydratase large subunit: leuC; 3-isopropylmalate/(R)-2-methylmalate dehydratase small subunit: leuD.
3. (2R,3S)-3-Isopropylmalate <=> 4-Methyl-2-oxopentanoate. (2R,3S)-3-Isopropylmalate + NAD+ <=> (2S)-2-Isopropyl-3-oxosuccinate + NADH + H+ (R04426, EC 1.1.1.85). Catalysed by 3-isopropylmalate dehydrogenase: HTY61_11905, leuB (HTY61_16075). Then: 4-Methyl-2-oxopentanoate + CO2 <=> (2S)-2-Isopropyl-3-oxosuccinate (R01652). Non-enzymatic.

Reaction sequence 29 (genes listed for only part of it)
1. Acetyl-CoA <=> Malonyl-CoA. ATP + Acetyl-CoA + HCO3- <=> ADP + Orthophosphate + Malonyl-CoA (R00742, EC 6.4.1.2). Catalysed by acetyl-CoA carboxylase, biotin carboxylase subunit: accC (HTY61_05800); acetyl-CoA carboxylase carboxyl transferase subunit alpha: HTY61_17715; acetyl-CoA carboxylase carboxyl transferase subunit beta: HTY61_15710; acetyl-CoA carboxylase biotin carboxyl carrier protein: HTY61_05805.
2. Malonyl-CoA <=> Malonyl-[acyl-carrier protein]. Malonyl-CoA + Acyl-carrier protein <=> CoA + Malonyl-[acyl-carrier protein] (R01626, EC 2.3.1.39). Catalysed by [acyl-carrier-protein] S-malonyltransferase: fabD (HTY61_08160).
3. From the substrate of step 1: Acetyl-CoA <=> Acetyl-[acyl-carrier protein]. Reaction R01624. No gene is listed for this step.
4. Acetyl-[acyl-carrier protein] + Malonyl-[acyl-carrier protein] <=> Acetoacetyl-[acp]. Reaction R04355 (fabB, HTY61_02540, HTY61_02545, fabF), as in step 1 of reaction sequence 1.
  Alternative to steps 3-4: Acetyl-CoA + Malonyl-[acyl-carrier protein] <=> Acetoacetyl-[acp]. Acetyl-CoA + Malonyl-[acyl-carrier protein] <=> Acetoacetyl-[acp] + CoA + CO2 (R10707, EC 2.3.1.180). Catalysed by 3-oxoacyl-[acyl-carrier-protein] synthase III: HTY61_07630.

Reaction sequence 30 (genes listed for only part of it)
1. D-Glucose 1-phosphate <=> UDP-glucose. UTP + D-Glucose 1-phosphate <=> Diphosphate + UDP-glucose (R00289, EC 2.7.7.9). Catalysed by UTP--glucose-1-phosphate uridylyltransferase: galU (HTY61_10025).
2. UDP-glucose <=> Amylose. Reaction R00292. No gene is listed for this step.
3. From the substrate of step 1: D-Glucose 1-phosphate <=> ADP-glucose. ATP + D-Glucose 1-phosphate <=> Diphosphate + ADP-glucose (R00948, EC 2.7.7.27). Catalysed by glucose-1-phosphate adenylyltransferase: glgC (HTY61_14580).
4. ADP-glucose <=> Amylose. ADP-glucose + Amylose <=> ADP + Amylose (R02421, EC 2.4.1.21). Catalysed by starch synthase: glgA (HTY61_14575).
5. Amylose <=> Starch (R02110, EC 2.4.1.18). Catalysed by 1,4-alpha-glucan branching enzyme: glgB (HTY61_14585).

Reaction sequence 31
1. Octanoyl-[acp] <=> [Lipoyl-carrier protein E2]-N6-octanoyl-L-lysine. Octanoyl-[acp] + Lipoyl-carrier protein E2 <=> [Lipoyl-carrier protein E2]-N6-octanoyl-L-lysine + Acyl-carrier protein (R12427, EC 2.3.1.181). Catalysed by lipoyl(octanoyl) transferase: lipB (HTY61_04520).
2. [Lipoyl-carrier protein E2]-N6-octanoyl-L-lysine <=> Enzyme N6-(dihydrolipoyl)lysine. [Lipoyl-carrier protein E2]-N6-octanoyl-L-lysine + [Fe-S] cluster scaffold protein carrying a [4Fe-4S]2+ cluster + 2 S-Adenosyl-L-methionine + 2 Reduced [2Fe-2S] ferredoxin + 8 H+ <=> Enzyme N6-(dihydrolipoyl)lysine + [Fe-S] cluster scaffold protein + 2 Hydrogen sulfide + 4 Fe2+ + 2 L-Methionine + 2 5'-Deoxyadenosine + 2 Oxidized [2Fe-2S] ferredoxin (R12423, EC 2.8.1.8). Catalysed by lipoyl synthase: lipA (HTY61_06790).
3. From the substrate of step 1: Octanoyl-[acp] <=> [Glycine cleavage system H]-N6-octanoyl-L-lysine. Octanoyl-[acp] + Glycine cleavage system H <=> [Glycine cleavage system H]-N6-octanoyl-L-lysine + Acyl-carrier protein (R12428, EC 2.3.1.181). Catalysed by lipoyl(octanoyl) transferase: lipB.
4. [Glycine cleavage system H]-N6-octanoyl-L-lysine <=> Dihydrolipoylprotein. [Glycine cleavage system H]-N6-octanoyl-L-lysine + [Fe-S] cluster scaffold protein carrying a [4Fe-4S]2+ cluster + 2 S-Adenosyl-L-methionine + 2 Reduced [2Fe-2S] ferredoxin + 8 H+ <=> Dihydrolipoylprotein + [Fe-S] cluster scaffold protein + 2 Hydrogen sulfide + 4 Fe2+ + 2 L-Methionine + 2 5'-Deoxyadenosine + 2 Oxidized [2Fe-2S] ferredoxin (R12424, EC 2.8.1.8). Catalysed by lipoyl synthase: lipA.

Reaction sequence 32
1. GMP <=> Guanosine. GMP + H2O <=> Guanosine + Orthophosphate (R01227, EC 3.1.3.5). Catalysed by 5'/3'-nucleotidase: surE; 5'-nucleotidase / UDP-sugar diphosphatase: HTY61_18995.
2. Guanosine <=> Guanine. Guanosine + Orthophosphate <=> Guanine + alpha-D-Ribose 1-phosphate (R02147, EC 2.4.2.1). Catalysed by purine-nucleoside phosphorylase: HTY61_15425; purine-nucleoside/S-methyl-5'-thioadenosine phosphorylase / adenosine deaminase: pgeF.
3. Guanine <=> Xanthine. Guanine + H2O <=> Xanthine + Ammonia (R01676, EC 3.5.4.3). Catalysed by guanine deaminase: guaD (HTY61_02060).
4. Xanthine <=> Urate. Reaction R02103 (xdhA, xdhB), as in step 7 of reaction sequence 15.

Reaction sequence 33
1. Ectoine <=> N(alpha)-Acetyl-L-2,4-diaminobutyrate. Ectoine + H2O <=> N(alpha)-Acetyl-L-2,4-diaminobutyrate (R09800, EC 3.5.4.44). Catalysed by ectoine hydrolase: doeA (HTY61_13210).
2. N(alpha)-Acetyl-L-2,4-diaminobutyrate <=> L-2,4-Diaminobutanoate. N(alpha)-Acetyl-L-2,4-diaminobutyrate + H2O <=> L-2,4-Diaminobutanoate + Acetate (R09801, EC 3.5.1.125). Catalysed by N2-acetyl-L-2,4-diaminobutanoate deacetylase: doeB (HTY61_13215).
3. L-2,4-Diaminobutanoate <=> L-Aspartate 4-semialdehyde. L-Glutamate + L-Aspartate 4-semialdehyde <=> 2-Oxoglutarate + L-2,4-Diaminobutanoate (R06977, EC 2.6.1.76). Catalysed by L-2,4-diaminobutyrate transaminase: HTY61_13195.
4. L-Aspartate 4-semialdehyde <=> L-Aspartate. L-Aspartate 4-semialdehyde + NAD+ + H2O <=> L-Aspartate + NADH + H+ (R09805, EC 1.2.1.-). Catalysed by aspartate-semialdehyde dehydrogenase: HTY61_13200.

Reaction sequence 34
1. 3-Phospho-D-glycerate <=> 3-Phosphonooxypyruvate. 3-Phospho-D-glycerate + NAD+ <=> 3-Phosphonooxypyruvate + NADH + H+ (R01513, EC 1.1.1.95). Catalysed by D-3-phosphoglycerate dehydrogenase / 2-oxoglutarate reductase: HTY61_00030.
2. 3-Phosphonooxypyruvate <=> O-Phospho-L-serine. O-Phospho-L-serine + 2-Oxoglutarate <=> 3-Phosphonooxypyruvate + L-Glutamate (R04173, EC 2.6.1.52). Catalysed by phosphoserine aminotransferase: HTY61_00025.
3. O-Phospho-L-serine <=> L-Serine. O-Phospho-L-serine + H2O <=> L-Serine + Orthophosphate (R00582, EC 3.1.3.3). Catalysed by phosphoserine phosphatase: serB (HTY61_01705).

Reaction sequence 35
1. L-Glutamate <=> L-Glutamyl 5-phosphate. ATP + L-Glutamate <=> ADP + L-Glutamyl 5-phosphate (R00239, EC 2.7.2.11). Catalysed by glutamate 5-kinase: HTY61_16830.
2. L-Glutamyl 5-phosphate <=> L-Glutamate 5-semialdehyde. L-Glutamate 5-semialdehyde + Orthophosphate + NADP+ <=> L-Glutamyl 5-phosphate + NADPH + H+ (R03313, EC 1.2.1.41). Catalysed by glutamate-5-semialdehyde dehydrogenase: HTY61_16825.
3. L-Glutamate 5-semialdehyde <=> (S)-1-Pyrroline-5-carboxylate. L-Glutamate 5-semialdehyde <=> (S)-1-Pyrroline-5-carboxylate + H2O (R03314). Non-enzymatic.
4. (S)-1-Pyrroline-5-carboxylate <=> L-Proline. L-Proline + NADP+ <=> (S)-1-Pyrroline-5-carboxylate + NADPH + H+ (R01251, EC 1.5.1.2). Catalysed by pyrroline-5-carboxylate reductase: HTY61_12980, HTY61_17010.

Reaction sequence 36
1. Propanoyl-CoA <=> (S)-Methylmalonyl-CoA. ATP + Propanoyl-CoA + HCO3- <=> ADP + Orthophosphate + (S)-Methylmalonyl-CoA (R01859, EC 6.4.1.3). Catalysed by propionyl-CoA carboxylase alpha subunit: HTY61_02995; propionyl-CoA carboxylase beta subunit: HTY61_02980.
2. (S)-Methylmalonyl-CoA <=> (R)-Methylmalonyl-CoA. (R)-Methylmalonyl-CoA <=> (S)-Methylmalonyl-CoA (R02765, EC 5.1.99.1). Catalysed by methylmalonyl-CoA/ethylmalonyl-CoA epimerase: mce (HTY61_05570).
3. (R)-Methylmalonyl-CoA <=> Succinyl-CoA (R00833, EC 5.4.99.2). Catalysed by methylmalonyl-CoA mutase: scpA (HTY61_03000).

Reaction sequence 37
1. Phosphatidylethanolamine <=> Phosphatidyl-N-methylethanolamine. S-Adenosyl-L-methionine + Phosphatidylethanolamine <=> S-Adenosyl-L-homocysteine + Phosphatidyl-N-methylethanolamine (R02056, EC 2.1.1.17). Catalysed by phosphatidylethanolamine/phosphatidyl-N-methylethanolamine N-methyltransferase: HTY61_14090.
2. Phosphatidyl-N-methylethanolamine <=> Phosphatidyl-N-dimethylethanolamine. S-Adenosyl-L-methionine + Phosphatidyl-N-methylethanolamine <=> S-Adenosyl-L-homocysteine + Phosphatidyl-N-dimethylethanolamine (R03424, EC 2.1.1.71). Catalysed by phosphatidylethanolamine/phosphatidyl-N-methylethanolamine N-methyltransferase: HTY61_14090.
3. Phosphatidyl-N-dimethylethanolamine <=> Phosphatidylcholine. S-Adenosyl-L-methionine + Phosphatidyl-N-dimethylethanolamine <=> S-Adenosyl-L-homocysteine + Phosphatidylcholine (R01320, EC 2.1.1.71). Catalysed by phosphatidylethanolamine/phosphatidyl-N-methylethanolamine N-methyltransferase: HTY61_14090.

Reaction sequence 38
1. Phosphatidate <=> CDP-diacylglycerol. CTP + Phosphatidate <=> Diphosphate + CDP-diacylglycerol (R01799, EC 2.7.7.41). Catalysed by phosphatidate cytidylyltransferase: HTY61_06355.
2. CDP-diacylglycerol <=> Phosphatidylserine. CDP-diacylglycerol + L-Serine <=> CMP + Phosphatidylserine (R01800, EC 2.7.8.8). Catalysed by CDP-diacylglycerol---serine O-phosphatidyltransferase: pssA (HTY61_08235).
3. Phosphatidylserine <=> Phosphatidylethanolamine. Phosphatidylserine <=> Phosphatidylethanolamine + CO2 (R02055, EC 4.1.1.65). Catalysed by phosphatidylserine decarboxylase: HTY61_08240.

Reaction sequence 39
1. Carbamoyl phosphate + L-Ornithine <=> L-Citrulline. Carbamoyl phosphate + L-Ornithine <=> Orthophosphate + L-Citrulline (R01398, EC 2.1.3.3). Catalysed by ornithine carbamoyltransferase: argF (HTY61_13310).
2. L-Citrulline + L-Aspartate <=> N-(L-Arginino)succinate. ATP + L-Citrulline + L-Aspartate <=> AMP + Diphosphate + N-(L-Arginino)succinate (R01954, EC 6.3.4.5). Catalysed by argininosuccinate synthase: HTY61_16460.
3. N-(L-Arginino)succinate <=> L-Arginine + Fumarate. N-(L-Arginino)succinate <=> Fumarate + L-Arginine (R01086, EC 4.3.2.1). Catalysed by argininosuccinate lyase: argH (HTY61_17540).

Reaction sequence 40
1. L-Glutamate <=> gamma-L-Glutamyl-L-cysteine. ATP + L-Glutamate + L-Cysteine <=> ADP + Orthophosphate + gamma-L-Glutamyl-L-cysteine (R00894, EC 6.3.2.2). Catalysed by glutamate---cysteine ligase: HTY61_12705.

This pathway is Metabolic pathways - Oricola thermophila.
KEGG pathway orm01100
